Cardiolipin Biosynthesis CL(20:4(5Z,8Z,11Z,14Z)/18:2(9Z,12Z)/20:4(5Z,8Z,11Z,14Z)/18:2(9Z,11Z)) (SMP0704382)

Organism: Rattus norvegicus
Category: Metabolite Pathway / Metabolic

Description
Cardiolipin (CL) is an important component of the inner mitochondrial membrane where it constitutes about 20% of the total lipid composition. It is essential for the optimal function of numerous enzymes that are involved in mitochondrial energy metabolism (Wikipedia). Cardiolipin biosynthesis occurs mainly in the mitochondria, but there also exists an alternative synthesis route for CDP-diacylglycerol that takes place in the endoplasmic reticulum. This second route may supplement this pathway. All membrane-localized enzymes are coloured dark green in the image. First, dihydroxyacetone phosphate (or glycerone phosphate) from glycolysis is used by the cytosolic enzyme glycerol-3-phosphate dehydrogenase [NAD(+)] to synthesize sn-glycerol 3-phosphate. Second, the mitochondrial outer membrane enzyme glycerol-3-phosphate acyltransferase esterifies an acyl-group to the sn-1 position of sn-glycerol 3-phosphate to form 1-acyl-sn-glycerol 3-phosphate (lysophosphatidic acid or LPA). Third, the enzyme 1-acyl-sn-glycerol-3-phosphate acyltransferase converts LPA into phosphatidic acid (PA or 1,2-diacyl-sn-glycerol 3-phosphate) by esterifying an acyl-group to the sn-2 position of the glycerol backbone. PA is then transferred to the inner mitochondrial membrane to continue cardiolipin synthesis. Fourth, magnesium-dependent phosphatidate cytidylyltransferase catalyzes the conversion of PA into CDP-diacylglycerol. Fifth, CDP-diacylglycerol--glycerol-3-phosphate 3-phosphatidyltransferase synthesizes phosphatidylglycerophosphate (PGP). Sixth, phosphatidylglycerophosphatase and protein-tyrosine phosphatase dephosphorylates PGP to form phosphatidylglycerol (PG). Last, cardiolipin synthase catalyzes the synthesis of cardiolipin by transferring a phosphatidyl group from a second CDP-diacylglycerol to PG. It requires a divalent metal cation cofactor.

References
PMID 15057822, PMID 22673903, PMID 15489334, PMID 15632090